One subsystem of SRR9274678.asm1 (Gibbons-Lab/2021_microbiome_course_data), a genome-scale metabolic model of an organism or community that the file does not name: 48 reactions and 23 genes.
The model file names no subsystems; reactions are grouped by the subsystem or pathway that their identifiers have in BiGG, VMH, KEGG or MetaCyc, so a group may be only a fragment of its pathway.

1. D-alanine-D-alanine ligase (reversible), EC 6.3.2.4
   2 D-Alanine + ATP ⇌ ADP + D-Alanyl-D-alanine + H+ + Phosphate  (cytosol)
   Genes: k141_34_38

2. UDP-N-acetylmuramoyl-L-alanyl-D-glutamyl-meso-2,6-diaminopimeloyl-D-alanyl-D-alanine synthetase, EC 6.3.2.10
   D-Alanyl-D-alanine + ATP + UDP-N-acetylmuramoyl-L-alanyl-D-gamma-glutamyl-meso-2,6-diaminopimelate → ADP + H+ + Phosphate + UDP-N-acetylmuramoyl-L-alanyl-D-glutamyl-meso-2,6-diaminopimeloyl-D-alanyl-D-alanine  (cytosol)
   Genes: k141_33_32

3. Phospho-N-acetylmuramoyl-pentapeptide-transferase (meso-2,6-diaminopimelate), EC 2.7.8.13
   Undecaprenyl phosphate + UDP-N-acetylmuramoyl-L-alanyl-D-glutamyl-meso-2,6-diaminopimeloyl-D-alanyl-D-alanine → Undecaprenyl-diphospho-N-acetylmuramoyl-L-alanyl-D-glutamyl-meso-2,6-diaminopimeloyl-D-alanyl-D-alanine + UMP  (cytosol)
   Genes: k141_33_31

4. UDP-N-acetylglucosamine-N-acetylmuramyl-(pentapeptide)pyrophosphoryl-undecaprenol N-acetylglucosamine transferase, EC 2.4.1.227
   UDP-N-acetyl-D-glucosamine + Undecaprenyl-diphospho-N-acetylmuramoyl-L-alanyl-D-glutamyl-meso-2,6-diaminopimeloyl-D-alanyl-D-alanine → H+ + Undecaprenyl-diphospho-N-acetylmuramoyl-(N-acetylglucosamine)-L-ala-D-glu-meso-2,6-diaminopimeloyl-D-ala-D-ala + UDP  (cytosol)
   Genes: k141_33_28

5. Fatty-acid-CoA ligase (decanoate transport via vectoral Co-A coupling)
   ATP [cytosol] + Coenzyme A [cytosol] + Decanoate (n-C10:0) [periplasm] + H+ [periplasm] → AMP [cytosol] + Decanoyl-CoA (n-C10:0CoA) [cytosol] + H+ [cytosol] + Diphosphate [cytosol]
   Genes: k141_37_42 or k141_79_51

6. Fatty-acid-CoA thioesterase (decanoate), EC 3.1.2.2
   Decanoyl-CoA (n-C10:0CoA) + H2O → Coenzyme A + Decanoate (n-C10:0) + H+  (cytosol)
   Genes: k141_63_125

7. Fatty-acid-CoA ligase (dodecanoate transport via vectoral Co-A coupling)
   ATP [cytosol] + Coenzyme A [cytosol] + Dodecanoate (n-C12:0) [periplasm] + H+ [periplasm] → AMP [cytosol] + Dodecanoyl-CoA (n-C12:0CoA) [cytosol] + H+ [cytosol] + Diphosphate [cytosol]
   Genes: k141_37_42 or k141_79_51

8. Fatty-acid-CoA thioesterase (dodecanoate), EC 3.1.2.2
   Dodecanoyl-CoA (n-C12:0CoA) + H2O → Coenzyme A + Dodecanoate (n-C12:0) + H+  (cytosol)
   Genes: k141_63_125

9. Acyl-[acyl-carrier-protein] synthetase  (n-C12:0), EC 6.2.1.
   Acyl carrier protein + ATP + Dodecanoate (n-C12:0) → AMP + Dodecanoyl-ACP (n-C12:0ACP) + Diphosphate  (cytosol)
   Genes: k141_67_44

10. Fatty-acyl-ACP hydrolase, EC 3.1.2.21
   Dodecanoyl-ACP (n-C12:0ACP) + H2O → Acyl carrier protein + Dodecanoate (n-C12:0) + H+  (cytosol)
   Genes: k141_3_9

11. Acyl-[acyl-carrier-protein] synthetase  (n-C14:1), EC 6.2.1.20
   Acyl carrier protein + ATP + Tetradecenoate (n-C14:1) → AMP + Diphosphate + Cis-tetradec-7-enoyl-[acyl-carrier protein] (n-C14:1)  (cytosol)
   Genes: k141_67_44

12. Fatty-acyl-ACP hydrolase, EC 3.1.2.14
   H2O + Cis-tetradec-7-enoyl-[acyl-carrier protein] (n-C14:1) → Acyl carrier protein + H+ + Tetradecenoate (n-C14:1)  (cytosol)
   Genes: k141_3_9

13. Acyl-[acyl-carrier-protein] synthetase  (n-C16:1)
   Acyl carrier protein + ATP + Hexadecenoate (n-C16:1) → AMP + Cis-hexadec-9-enoyl-[acyl-carrier protein] (n-C16:1) + Diphosphate  (cytosol)
   Genes: k141_67_44

14. Fatty-acyl-ACP hydrolase, EC 3.1.2.14
   H2O + Cis-hexadec-9-enoyl-[acyl-carrier protein] (n-C16:1) → Acyl carrier protein + H+ + Hexadecenoate (n-C16:1)  (cytosol)
   Genes: k141_3_9

15. Acyl-[acyl-carrier-protein] synthetase  (n-C8:0), EC 6.2.1.
   Acyl carrier protein + ATP + Octanoate (n-C8:0) → AMP + Octanoyl-ACP (n-C8:0ACP) + Diphosphate  (cytosol)
   Genes: k141_67_44

16. Fatty-acyl-ACP hydrolase, EC 3.1.2.21
   H2O + Octanoyl-ACP (n-C8:0ACP) → Acyl carrier protein + H+ + Octanoate (n-C8:0)  (cytosol)

17. Fatty-acid-CoA ligase (tetradecanoate transport via vectoral Co-A coupling)
   ATP [cytosol] + Coenzyme A [cytosol] + H+ [periplasm] + Tetradecanoate (n-C14:0) [periplasm] → AMP [cytosol] + H+ [cytosol] + Diphosphate [cytosol] + Tetradecanoyl-CoA (n-C14:0CoA) [cytosol]
   Genes: k141_37_42 or k141_79_51

18. Fatty-acid-CoA thioesterase (tetradecanoate), EC 3.1.2.2
   H2O + Tetradecanoyl-CoA (n-C14:0CoA) → Coenzyme A + H+ + Tetradecanoate (n-C14:0)  (cytosol)
   Genes: k141_63_125

19. Fatty-acid-CoA ligase (tetradecenoate transport via vectoral Co-A coupling)
   ATP [cytosol] + Coenzyme A [cytosol] + H+ [periplasm] + Tetradecenoate (n-C14:1) [periplasm] → AMP [cytosol] + H+ [cytosol] + Diphosphate [cytosol] + Tetradecenoyl-CoA (n-C14:1CoA) [cytosol]
   Genes: k141_37_42 or k141_79_51

20. Fatty-acid-CoA thioesterase (tetradecenoate)
   H2O + Tetradecenoyl-CoA (n-C14:1CoA) → Coenzyme A + H+ + Tetradecenoate (n-C14:1)  (cytosol)
   Genes: k141_63_125

21. Fatty-acid-CoA ligase (hexadecanoate transport via vectoral Co-A coupling)
   ATP [cytosol] + Coenzyme A [cytosol] + H+ [periplasm] + Hexadecanoate (n-C16:0) [periplasm] → AMP [cytosol] + H+ [cytosol] + Palmitoyl-CoA (n-C16:0CoA) [cytosol] + Diphosphate [cytosol]
   Genes: k141_37_42 or k141_79_51

22. Fatty-acid-CoA thioesterase (hexadecanoate), EC 3.1.2.2, 3.1.2.22
   H2O + Palmitoyl-CoA (n-C16:0CoA) → Coenzyme A + H+ + Hexadecanoate (n-C16:0)  (cytosol)
   Genes: k141_63_125

23. Fatty-acid-CoA ligase (hexadecenoate transport via vectoral Co-A coupling)
   ATP [cytosol] + Coenzyme A [cytosol] + H+ [periplasm] + Hexadecenoate (n-C16:1) [periplasm] → AMP [cytosol] + H+ [cytosol] + Hexadecenoyl-CoA (n-C16:1CoA) [cytosol] + Diphosphate [cytosol]
   Genes: k141_37_42 or k141_79_51

24. Fatty-acid-CoA thioesterase (hexadecenoate)
   H2O + Hexadecenoyl-CoA (n-C16:1CoA) → Coenzyme A + H+ + Hexadecenoate (n-C16:1)  (cytosol)
   Genes: k141_63_125

25. Fatty-acid-CoA ligase (octadecanoate transport via vectoral Co-A coupling)
   ATP [cytosol] + Coenzyme A [cytosol] + H+ [periplasm] + Octadecanoate (n-C18:0) [periplasm] → AMP [cytosol] + H+ [cytosol] + Diphosphate [cytosol] + Stearoyl-CoA (n-C18:0CoA) [cytosol]
   Genes: k141_37_42 or k141_79_51

26. Fatty-acid-CoA thioesterase (octadecanoate), EC 3.1.2.2
   H2O + Stearoyl-CoA (n-C18:0CoA) → Coenzyme A + H+ + Octadecanoate (n-C18:0)  (cytosol)
   Genes: k141_63_125

27. Fatty-acid-CoA ligase (octadecenoate transport via vectoral Co-A coupling)
   ATP [cytosol] + Coenzyme A [cytosol] + H+ [periplasm] + Octadecenoate (n-C18:1) [periplasm] → AMP [cytosol] + H+ [cytosol] + Octadecenoyl-CoA (n-C18:1CoA) [cytosol] + Diphosphate [cytosol]
   Genes: k141_37_42 or k141_79_51

28. Fatty-acid-CoA thioesterase (octadecenoate)
   H2O + Octadecenoyl-CoA (n-C18:1CoA) → Coenzyme A + H+ + Octadecenoate (n-C18:1)  (cytosol)
   Genes: k141_63_125

29. Fatty-acid-CoA ligase (hexanoate transport via vectoral Co-A coupling)
   ATP [cytosol] + Coenzyme A [cytosol] + H+ [periplasm] + Hexanoate (n-C6:0) [periplasm] → AMP [cytosol] + H+ [cytosol] + Hexanoyl-CoA (n-C6:0CoA) [cytosol] + Diphosphate [cytosol]
   Genes: k141_37_42 or k141_79_51

30. Fatty-acid-CoA thioesterase (hexanoate)
   H2O + Hexanoyl-CoA (n-C6:0CoA) → Coenzyme A + H+ + Hexanoate (n-C6:0)  (cytosol)
   Genes: k141_63_125

31. Fatty-acid-CoA ligase (octanoate transport via vectoral Co-A coupling)
   ATP [cytosol] + Coenzyme A [cytosol] + H+ [periplasm] + Octanoate (n-C8:0) [periplasm] → AMP [cytosol] + H+ [cytosol] + Octanoyl-CoA (n-C8:0CoA) [cytosol] + Diphosphate [cytosol]
   Genes: k141_37_42 or k141_79_51

32. Fatty-acid-CoA thioesterase (octanoate)
   H2O + Octanoyl-CoA (n-C8:0CoA) → Coenzyme A + H+ + Octanoate (n-C8:0)  (cytosol)
   Genes: k141_63_125

33. Glucosamine-1-phosphate N-acetyltransferase, EC 2.3.1.157, 2.3.1.4
   Acetyl-CoA + D-Glucosamine 1-phosphate → N-Acetyl-D-glucosamine 1-phosphate + Coenzyme A + H+  (cytosol)
   Genes: k141_29_4

34. UDP-N-acetylglucosamine diphosphorylase, EC 2.7.7.23
   N-Acetyl-D-glucosamine 1-phosphate + H+ + UTP → Diphosphate + UDP-N-acetyl-D-glucosamine  (cytosol)
   Genes: k141_29_4

35. UDP-N-acetylglucosamine 1-carboxyvinyltransferase, EC 2.5.1.7
   Phosphoenolpyruvate + UDP-N-acetyl-D-glucosamine → Phosphate + UDP-N-acetyl-3-O-(1-carboxyvinyl)-D-glucosamine  (cytosol)
   Genes: k141_23_26

36. UDP-N-acetylenolpyruvoylglucosamine reductase, EC 1.3.1.98
   H+ + Nicotinamide adenine dinucleotide phosphate - reduced + UDP-N-acetyl-3-O-(1-carboxyvinyl)-D-glucosamine → Nicotinamide adenine dinucleotide phosphate + UDP-N-acetylmuramate  (cytosol)
   Genes: k141_51_22

37. UDP-N-acetylmuramoyl-L-alanine synthetase, EC 6.3.2.8
   L-Alanine + ATP + UDP-N-acetylmuramate → ADP + H+ + Phosphate + UDP-N-acetylmuramoyl-L-alanine  (cytosol)
   Genes: k141_33_27

38. UDP-N-acetylmuramoyl-L-alanyl-D-glutamate synthetase, EC 6.3.2.9
   ATP + D-Glutamate + UDP-N-acetylmuramoyl-L-alanine → ADP + H+ + Phosphate + UDP-N-acetylmuramoyl-L-alanyl-D-glutamate  (cytosol)
   Genes: k141_33_30

39. UDP-N-acetylmuramoyl-L-alanyl-D-glutamyl-meso-2,6-diaminopimelate synthetase, EC 6.3.2.13
   Meso-2,6-Diaminoheptanedioate + ATP + UDP-N-acetylmuramoyl-L-alanyl-D-glutamate → ADP + H+ + Phosphate + UDP-N-acetylmuramoyl-L-alanyl-D-gamma-glutamyl-meso-2,6-diaminopimelate  (cytosol)
   Genes: k141_33_30 or k141_33_32 or k141_72_86

40. UTP-glucose-1-phosphate uridylyltransferase (irreversible), EC 2.7.7.64, 2.7.7.9
   D-Glucose 1-phosphate + H+ + UTP → Diphosphate + UDPglucose  (cytosol)
   Genes: k141_1_9 or k141_77_85

41. Glutamine-fructose-6-phosphate transaminase, EC 2.6.1.16
   D-Fructose 6-phosphate + L-Glutamine → D-Glucosamine 6-phosphate + L-Glutamate  (cytosol)
   Genes: k141_67_135

42. Phosphoglucosamine mutase, EC 5.4.2.10
   D-Glucosamine 1-phosphate ⇌ D-Glucosamine 6-phosphate  (cytosol)
   Genes: k141_67_123

43. Glutamate racemase, EC 5.1.1.3
   D-Glutamate ⇌ L-Glutamate  (cytosol)
   Genes: k141_68_41

44. Myo-inositol 1-phosphatase, EC 3.1.3.25
   H2O + 1D-myo-Inositol 1-phosphate → Myo-Inositol + Phosphate  (cytosol)
   Genes: k141_58_14

45. Undecaprenyl-diphosphatase
   H2O + Undecaprenyl diphosphate → H+ + Phosphate + Undecaprenyl phosphate  (cytosol)
   Genes: k141_77_67

46. Undecaprenyl-diphosphatase (periplasm)
   H2O + Undecaprenyl diphosphate → H+ + Phosphate + Undecaprenyl phosphate  (extracellular space)
   Genes: k141_77_67

47. GDP-mannose phyrophosphatase, EC 3.6.1.-, 3.6.1.21
   GDP-D-mannose + H2O → GMP + 2 H+ + D-Mannose 1-phosphate  (cytosol)

48. Mannose-1-phosphate guanylyltransferase (GDP), EC 2.7.7.22
   GDP + H+ + D-Mannose 1-phosphate → GDP-D-mannose + Phosphate  (cytosol)
   Genes: k141_37_50

Genes: k141_67_44, k141_34_38, k141_3_9, k141_63_125, k141_37_42, k141_79_51, k141_29_4, k141_1_9, k141_77_85, k141_67_135, k141_68_41, k141_37_50, k141_58_14, k141_33_31, k141_67_123, k141_33_30, k141_33_32, k141_72_86, k141_23_26, k141_33_28, k141_33_27, k141_51_22, k141_77_67

Subsystem: Cell Envelope Biosynthesis